SRR9220158.asm1 (Gibbons-Lab/2021_microbiome_course_data): Transport, Inner Membrane (part 1 of 3)
Organism: an organism or community that the file does not name
401 reactions and 326 genes.
The model file names no subsystems; reactions are grouped by the subsystem or pathway that their identifiers have in BiGG, VMH, KEGG or MetaCyc, so a group may be only a fragment of its pathway.

1. 1,2 diacylglycerol transport via flipping (periplasm to cytoplasm, n-C14:0)
   1,2-Diacyl-sn-glycerol (ditetradecanoyl, n-C14:0) [periplasm] -> 1,2-Diacyl-sn-glycerol (ditetradecanoyl, n-C14:0) [cytosol]
   MetaNetX MNXR94676

2. 1,2 diacylglycerol transport via flipping (periplasm to cytoplasm, n-C16:0)
   1,2-Diacyl-sn-glycerol (dihexadecanoyl, n-C16:0) [periplasm] -> 1,2-Diacyl-sn-glycerol (dihexadecanoyl, n-C16:0) [cytosol]
   MetaNetX MNXR94678

3. 1,2 diacylglycerol transport via flipping (periplasm to cytoplasm, n-C18:0)
   1,2-Diacyl-sn-glycerol (dioctadecanoyl, n-C18:0) [periplasm] -> 1,2-Diacyl-sn-glycerol (dioctadecanoyl, n-C18:0) [cytosol]
   MetaNetX MNXR94680

4. 1,2 diacylglycerol transport via flipping (periplasm to cytoplasm, n-C18:1)
   1,2-Diacyl-sn-glycerol (dioctadec-11-enoyl, n-C18:1) [periplasm] -> 1,2-Diacyl-sn-glycerol (dioctadec-11-enoyl, n-C18:1) [cytosol]
   MetaNetX MNXR94681

5. (R)-Propane-1,2-diol facilitated transport (periplasm)
   (R)-Propane-1,2-diol [periplasm] <-> (R)-Propane-1,2-diol [cytosol]
   Genes: k141_71_94
   MetaNetX MNXR94683

6. (S)-Propane-1,2-diol facilitated transport (periplasm)
   (S)-Propane-1,2-diol [periplasm] <-> (S)-Propane-1,2-diol [cytosol]
   Genes: k141_71_94
   MetaNetX MNXR94684

7. 1,4-alpha-D-glucan transport via ABC system (periplasm)
   1,4-alpha-D-glucan [periplasm] + ATP [cytosol] + H2O [cytosol] -> 1,4-alpha-D-glucan [cytosol] + ADP [cytosol] + H+ [cytosol] + Phosphate [cytosol]
   Genes: k141_181_27 and k141_181_28 and k141_181_29 and k141_181_30
   MetaNetX MNXR94693

8. 2,3-diaminopropionate transport in via proton symport
   2,3-diaminopropionate [periplasm] + H+ [periplasm] -> 2,3-diaminopropionate [cytosol] + H+ [cytosol]
   MetaNetX MNXR94727

9. 2 5 diketo D gluconate transport via proton symport  reversible  periplasm
   2,5-diketo-D-gluconate [periplasm] + H+ [periplasm] -> 2,5-diketo-D-gluconate [cytosol] + H+ [cytosol]

10. 2-Acyl-sn-glycero-3-phosphatidate (n-C12:0) transporter via facilitated diffusion (periplasm)
   2-dodecanoyl-sn-glycerol 3-phosphate [periplasm] -> 2-dodecanoyl-sn-glycerol 3-phosphate [cytosol]
   Genes: k141_114_165
   MetaNetX MNXR94743

11. 2-Acyl-sn-glycero-3-phosphatidate (n-C14:1) transporter via facilitated diffusion (periplasm)
   2-tetradec-7-enoyl-sn-glycerol 3-phosphate [periplasm] -> 2-tetradec-7-enoyl-sn-glycerol 3-phosphate [cytosol]
   Genes: k141_114_165
   MetaNetX MNXR94745

12. 2-Acyl-sn-glycero-3-phosphatidate (n-C16:1) transporter via facilitated diffusion (periplasm)
   2-hexadec-9-enoyl-sn-glycerol 3-phosphate [periplasm] -> 2-hexadec-9-enoyl-sn-glycerol 3-phosphate [cytosol]
   Genes: k141_114_165
   MetaNetX MNXR94747

13. 2-Acyl-sn-glycero-3-phosphoethanolamine (n-C12:0) transporter via facilitated diffusion (periplasm)
   2-Acyl-sn-glycero-3-phosphoethanolamine (n-C12:0) [periplasm] -> 2-Acyl-sn-glycero-3-phosphoethanolamine (n-C12:0) [cytosol]
   Genes: k141_114_165
   MetaNetX MNXR94750

14. 2-Acyl-sn-glycero-3-phosphoethanolamine (n-C14:0) transporter via facilitated diffusion (periplasm)
   2-Acyl-sn-glycero-3-phosphoethanolamine (n-C14:0) [periplasm] -> 2-Acyl-sn-glycero-3-phosphoethanolamine (n-C14:0) [cytosol]
   Genes: k141_114_165
   MetaNetX MNXR94751

15. 2-Acyl-sn-glycero-3-phosphoethanolamine (n-C14:1) transporter via facilitated diffusion (periplasm)
   2-Acyl-sn-glycero-3-phosphoethanolamine (n-C14:1) [periplasm] -> 2-Acyl-sn-glycero-3-phosphoethanolamine (n-C14:1) [cytosol]
   Genes: k141_114_165
   MetaNetX MNXR94752

16. 2-Acyl-sn-glycero-3-phosphoethanolamine (n-C16:0) transporter via facilitated diffusion (periplasm)
   2-Acyl-sn-glycero-3-phosphoethanolamine (n-C16:0) [periplasm] -> 2-Acyl-sn-glycero-3-phosphoethanolamine (n-C16:0) [cytosol]
   Genes: k141_114_165
   MetaNetX MNXR94753

17. 2-Acyl-sn-glycero-3-phosphoethanolamine (n-C16:1) transporter via facilitated diffusion (periplasm)
   2-Acyl-sn-glycero-3-phosphoethanolamine (n-C16:1) [periplasm] -> 2-Acyl-sn-glycero-3-phosphoethanolamine (n-C16:1) [cytosol]
   Genes: k141_114_165
   MetaNetX MNXR94754

18. 2-Acyl-sn-glycero-3-phosphoethanolamine (n-C18:0) transporter via facilitated diffusion (periplasm)
   2-Acyl-sn-glycero-3-phosphoethanolamine (n-C18:0) [periplasm] -> 2-Acyl-sn-glycero-3-phosphoethanolamine (n-C18:0) [cytosol]
   Genes: k141_114_165
   MetaNetX MNXR94755

19. 2-Acyl-sn-glycero-3-phosphoethanolamine (n-C18:1) transporter via facilitated diffusion (periplasm)
   2-Acyl-sn-glycero-3-phosphoethanolamine (n-C18:1) [periplasm] -> 2-Acyl-sn-glycero-3-phosphoethanolamine (n-C18:1) [cytosol]
   Genes: k141_114_165
   MetaNetX MNXR94756

20. 2-Acyl-sn-glycero-3-phosphoglycerol (n-C12:0) transporter via facilitated diffusion (periplasm)
   2-Acyl-sn-glycero-3-phosphoglycerol (n-C12:0) [periplasm] -> 2-Acyl-sn-glycero-3-phosphoglycerol (n-C12:0) [cytosol]
   Genes: k141_114_165
   MetaNetX MNXR94764

21. 2-Acyl-sn-glycero-3-phosphoglycerol (n-C14:0) transporter via facilitated diffusion (periplasm)
   2-Acyl-sn-glycero-3-phosphoglycerol (n-C14:0) [periplasm] -> 2-Acyl-sn-glycero-3-phosphoglycerol (n-C14:0) [cytosol]
   Genes: k141_114_165
   MetaNetX MNXR94765

22. 2-Acyl-sn-glycero-3-phosphoglycerol (n-C14:1) transporter via facilitated diffusion (periplasm)
   2-Acyl-sn-glycero-3-phosphoglycerol (n-C14:1) [periplasm] -> 2-Acyl-sn-glycero-3-phosphoglycerol (n-C14:1) [cytosol]
   Genes: k141_114_165
   MetaNetX MNXR94766

23. 2-Acyl-sn-glycero-3-phosphoglycerol (n-C16:0) transporter via facilitated diffusion (periplasm)
   2-Acyl-sn-glycero-3-phosphoglycerol (n-C16:0) [periplasm] -> 2-Acyl-sn-glycero-3-phosphoglycerol (n-C16:0) [cytosol]
   Genes: k141_114_165
   MetaNetX MNXR94767

24. 2-Acyl-sn-glycero-3-phosphoglycerol (n-C16:1) transporter via facilitated diffusion (periplasm)
   2-Acyl-sn-glycero-3-phosphoglycerol (n-C16:1) [periplasm] -> 2-Acyl-sn-glycero-3-phosphoglycerol (n-C16:1) [cytosol]
   Genes: k141_114_165
   MetaNetX MNXR94768

25. 2-Acyl-sn-glycero-3-phosphoglycerol (n-C18:0) transporter via facilitated diffusion (periplasm)
   2-Acyl-sn-glycero-3-phosphoglycerol (n-C18:0) [periplasm] -> 2-Acyl-sn-glycero-3-phosphoglycerol (n-C18:0) [cytosol]
   Genes: k141_114_165
   MetaNetX MNXR94769

26. 2-Acyl-sn-glycero-3-phosphoglycerol (n-C18:1) transporter via facilitated diffusion (periplasm)
   2-Acyl-sn-glycero-3-phosphoglycerol (n-C18:1) [periplasm] -> 2-Acyl-sn-glycero-3-phosphoglycerol (n-C18:1) [cytosol]
   Genes: k141_114_165
   MetaNetX MNXR94770

27. 2 ketogluconate transporter
   2-Dehydro-D-gluconate [periplasm] + H+ [periplasm] -> 2-Dehydro-D-gluconate [cytosol] + H+ [cytosol]
   Genes: k141_64_27
   MetaNetX MNXR94790

28. D Glycerate 2 phosphate phosphate antiporter periplasm
   D-Glycerate 2-phosphate [periplasm] + Phosphate [cytosol] -> D-Glycerate 2-phosphate [cytosol] + Phosphate [periplasm]
   Genes: k141_144_9
   MetaNetX MNXR94825

29. H+/Isovalerate symport (periplasm)
   3-Methylbutanoic acid [periplasm] + H+ [periplasm] -> 3-Methylbutanoic acid [cytosol] + H+ [cytosol]
   Genes: k141_181_62
   MetaNetX MNXR94916

30. Na+/Isovalerate symport (periplasm)
   3-Methylbutanoic acid [periplasm] + Sodium [periplasm] -> 3-Methylbutanoic acid [cytosol] + Sodium [cytosol]
   Genes: k141_181_62
   MetaNetX MNXR94917

31. 3OXOADPt LPAREN pp RPAREN
   3-Oxoadipate [periplasm] + H+ [periplasm] -> 3-Oxoadipate [cytosol] + H+ [cytosol]
   Genes: k141_22_1
   MetaNetX MNXR94969

32. 3 Phospho D glycerate phosphate antiporter periplasm
   3-Phospho-D-glycerate [periplasm] + Phosphate [cytosol] -> 3-Phospho-D-glycerate [cytosol] + Phosphate [periplasm]
   Genes: k141_144_9
   MetaNetX MNXR94972

33. P-aminobenzoyl glutamate:H+ symporter
   4-aminobenzoyl-glutamate [periplasm] + H+ [periplasm] -> 4-aminobenzoyl-glutamate [cytosol] + H+ [cytosol]
   Genes: k141_196_74

34. 4 hydroxyphenylacetate transport in via proton symport periplasm
   4-Hydroxyphenylacetate [periplasm] + H+ [periplasm] -> 4-Hydroxyphenylacetate [cytosol] + H+ [cytosol]
   Genes: k141_78_256
   MetaNetX MNXR95020

35. 4 hydroxyphenylacetate transport in via proton symport periplasm
   4 Hydroxyphenylacetic acid C8H8O3 [periplasm] + H+ [periplasm] -> 4 Hydroxyphenylacetic acid C8H8O3 [cytosol] + H+ [cytosol]
   Genes: k141_78_256
   MetaNetX MNXR137948

36. 4-hydroxy-L-threonine transport
   4-Hydroxy-L-threonine [periplasm] + H+ [periplasm] -> 4-Hydroxy-L-threonine [cytosol] + H+ [cytosol]
   Genes: k141_137_103
   MetaNetX MNXR95026

37. 5-Dehydro-D-gluconate transport via proton symport, reversible (periplasm)
   5-Dehydro-D-gluconate [periplasm] + H+ [periplasm] -> 5-Dehydro-D-gluconate [cytosol] + H+ [cytosol]
   Genes: k141_101_9
   Rhea 28819, 28820; MetaNetX MNXR95066

38. 5-Methylthio-D-ribose transport via proton symport (periplasm)
   5-Methylthio-D-ribose [periplasm] + H+ [periplasm] -> 5-Methylthio-D-ribose [cytosol] + H+ [cytosol]
   MetaNetX MNXR95090

39. Acetoacetate transport via proton symport  (periplasm)
   Acetoacetate [periplasm] + H+ [periplasm] -> Acetoacetate [cytosol] + H+ [cytosol]
   Genes: k141_144_28
   MetaNetX MNXR95207

40. Acetaldehyde reversible transport (periplasm)
   Acetaldehyde [periplasm] <-> Acetaldehyde [cytosol]
   Genes: none (spontaneous)
   MetaNetX MNXR95212

41. N-acetylneuraminate proton symport (periplasm)
   N-Acetylneuraminate [periplasm] + H+ [periplasm] -> N-Acetylneuraminate [cytosol] + H+ [cytosol]
   Genes: k141_137_201
   Rhea 28987, 28988; MetaNetX MNXR95291

42. Citrate transport via sodium symport  periplasm
   Cis-Aconitate [periplasm] + Sodium [periplasm] -> Cis-Aconitate [cytosol] + Sodium [cytosol]

43. O-Acetyl-L-serine export via facilitated transport
   O-Acetyl-L-serine [cytosol] -> O-Acetyl-L-serine [periplasm]
   Genes: k141_22_10 or k141_94_14
   Rhea 29659, 29660; MetaNetX MNXR95416

44. Acetate reversible transport via proton symport (periplasm)
   Acetate [periplasm] + H+ [periplasm] -> Acetate [cytosol] + H+ [cytosol]
   Genes: k141_181_62 or k141_78_187
   MetaNetX MNXR95429

45. Na+/Acetate symport (periplasm)
   Acetate [periplasm] + Sodium [periplasm] -> Acetate [cytosol] + Sodium [cytosol]
   Genes: k141_181_62
   MetaNetX MNXR95430

46. Acetate transport in via proton symport
   Acetate [periplasm] + 2 H+ [periplasm] -> Acetate [cytosol] + 2 H+ [cytosol]
   Genes: k141_23_8

47. Adenine transport via proton symport (reversible) (periplasm)
   Adenine [periplasm] + H+ [periplasm] -> Adenine [cytosol] + H+ [cytosol]
   Genes: k141_120_3 or k141_2_6 or k141_64_49
   Rhea 28719, 28720; MetaNetX MNXR95446

48. Adenosine transport in via proton symport (periplasm)
   Adenosine [periplasm] + H+ [periplasm] -> Adenosine [cytosol] + H+ [cytosol]
   Genes: k141_114_11 or k141_147_41
   Rhea 29987, 29988; MetaNetX MNXR95461

49. AEP transport via ABC system periplasm
   2-Aminoethylphosphonate [periplasm] + ATP [cytosol] + H2O [cytosol] -> 2-Aminoethylphosphonate [cytosol] + ADP [cytosol] + H+ [cytosol] + Phosphate [cytosol]
   Genes: k141_147_22 or (k141_219_58 and k141_78_132) or (k141_181_94 and k141_181_95 and k141_181_96)
   Rhea 32775, 32776; MetaNetX MNXR95498

50. Aminoimidazole riboside facilitated transport periplasm
   Aminoimidazole-riboside [periplasm] <-> Aminoimidazole-riboside [cytosol]
   MetaNetX MNXR95648

51. 2-oxoglutarate reversible transport via symport (periplasm)
   2-Oxoglutarate [periplasm] + H+ [periplasm] -> 2-Oxoglutarate [cytosol] + H+ [cytosol]
   Genes: k141_22_1
   Rhea 29011, 29012; MetaNetX MNXR95661

52. D-alanyl-D-alanine (DalaDala) transport via ABC system (periplasm)
   D-Alanyl-D-alanine [periplasm] + ATP [cytosol] + H2O [cytosol] -> ADP [cytosol] + D-Alanyl-D-alanine [cytosol] + H+ [cytosol] + Phosphate [cytosol]
   Genes: (k141_24_10 and k141_24_11 and k141_24_7 and k141_24_9) or (k141_23_24 and k141_23_25 and k141_23_26 and k141_23_27 and k141_23_28) or (k141_24_10 and k141_24_11 and k141_24_7 and k141_24_8 and k141_24_9)
   MetaNetX MNXR95677

53. Allantoin transport in via proton symport (periplasm)
   Allantoin [periplasm] + H+ [periplasm] -> Allantoin [cytosol] + H+ [cytosol]
   Genes: k141_210_2
   MetaNetX MNXR95770

54. D-allose transport via ABC system (periplasm)
   D-Allose [periplasm] + ATP [cytosol] + H2O [cytosol] -> ADP [cytosol] + D-Allose [cytosol] + H+ [cytosol] + Phosphate [cytosol]
   Genes: k141_144_102 and k141_64_85 and k141_64_86
   MetaNetX MNXR95775

55. Ampicilin transport  periplasm
   Ampicillin [periplasm] -> Ampicillin [cytosol]

56. L-asparagine reversible transport via proton symport (periplasm)
   L-Asparagine [periplasm] + H+ [periplasm] -> L-Asparagine [cytosol] + H+ [cytosol]
   Genes: k141_196_4
   MetaNetX MNXR96066

57. Arsenite efflux via ATP hydrolysis (periplasm), EC 3.6.3.16
   Arsenite [cytosol] + ATP [cytosol] + H2O [cytosol] -> ADP [cytosol] + Arsenite [periplasm] + H+ [cytosol] + Phosphate [cytosol]
   Genes: k141_46_27
   Rhea 11348, 11349; MetaNetX MNXR96072

58. Arsenate reversible transport via symport (periplasm)
   Arsenate [periplasm] + H+ [periplasm] -> Arsenate [cytosol] + H+ [cytosol]
   Genes: k141_131_59 or k141_46_39
   MetaNetX MNXR96074

59. L-aspartate transport via ABC system (periplasm), EC 3.6.3.21
   L-Aspartate [periplasm] + ATP [cytosol] + H2O [cytosol] -> ADP [cytosol] + L-Aspartate [cytosol] + H+ [cytosol] + Phosphate [cytosol]
   Genes: (k141_137_245 and k141_137_246 and k141_137_247 and k141_137_248) or (k141_65_135 and k141_65_136 and k141_65_137 and k141_65_138)
   Rhea 29039, 29040; MetaNetX MNXR96103

60. L-aspartate uptake via facillitated diffusion
   L-Aspartate [periplasm] <-> L-Aspartate [cytosol]
   Genes: k141_32_30

61. Succinate:aspartate antiporter (periplasm)
   L-Aspartate [periplasm] + Succinate [cytosol] <-> L-Aspartate [cytosol] + Succinate [periplasm]
   Genes: k141_181_114 or k141_181_129 or k141_65_168
   Rhea 29343, 29344; MetaNetX MNXR104611

62. Succinate transport via diffusion in (periplasm)
   Succinate [periplasm] <-> Succinate [cytosol]
   Genes: k141_32_30

63. Citrate transport via succinate antiport (periplasm)
   Citrate [periplasm] + Succinate [cytosol] -> Citrate [cytosol] + Succinate [periplasm]
   Genes: k141_65_177
   Rhea 28835, 28836; MetaNetX MNXR96752

64. Succinate transport via proton symport (2 H) (periplasm)
   2 H+ [periplasm] + Succinate [periplasm] -> 2 H+ [cytosol] + Succinate [cytosol]
   Genes: k141_23_8 or k141_78_187
   Rhea 29303, 29304; MetaNetX MNXR104620

65. Succinate:fumarate antiporter (periplasm)
   Fumarate [periplasm] + Succinate [cytosol] <-> Fumarate [cytosol] + Succinate [periplasm]
   Genes: k141_181_114 or k141_181_129 or k141_65_168
   Rhea 29323, 29324; MetaNetX MNXR104633

66. Fumarate transport via diffusion in (periplasm)
   Fumarate [periplasm] <-> Fumarate [cytosol]
   Genes: k141_32_30

67. Succintate transport via proton symport (3 H) (periplasm)
   3 H+ [periplasm] + Succinate [periplasm] -> 3 H+ [cytosol] + Succinate [cytosol]
   Genes: k141_181_114 or k141_181_129
   MetaNetX MNXR104621

68. Succinate:malate antiporter (periplasm)
   L-Malate [periplasm] + Succinate [cytosol] <-> L-Malate [cytosol] + Succinate [periplasm]
   Genes: k141_181_114 or k141_181_129 or k141_65_168
   Rhea 29327, 29328; MetaNetX MNXR97456

69. Succinate:D-tartrate antiporter (periplasm)
   Succinate [cytosol] + D-tartrate [periplasm] <-> Succinate [periplasm] + D-tartrate [cytosol]
   Genes: k141_181_114
   Rhea 34763, 34764; MetaNetX MNXR104642

70. Tartrate/succinate antiporter (periplasm)
   Succinate [cytosol] + L-tartrate [periplasm] <-> Succinate [periplasm] + L-tartrate [cytosol]
   Genes: k141_137_53
   Rhea 29259, 29260; MetaNetX MNXR104723

71. Aspartate transport via proton symport (2 H) (periplasm)
   L-Aspartate [periplasm] + 2 H+ [periplasm] -> L-Aspartate [cytosol] + 2 H+ [cytosol]
   Genes: k141_23_8
   Rhea 29287, 29288; MetaNetX MNXR96104

72. L-asparate transport via proton symport (3 H) (periplasm)
   L-Aspartate [periplasm] + 3 H+ [periplasm] -> L-Aspartate [cytosol] + 3 H+ [cytosol]
   Genes: k141_181_114 or k141_181_129
   MetaNetX MNXR96105

73. L-aspartate transport in via proton symport (periplasm)
   L-Aspartate [periplasm] + H+ [periplasm] -> L-Aspartate [cytosol] + H+ [cytosol]
   Genes: k141_181_72
   MetaNetX MNXR96106

74. Beta-alanine transport in via proton symport (periplasm)
   Beta-Alanine [periplasm] + H+ [periplasm] -> Beta-Alanine [cytosol] + H+ [cytosol]
   Genes: k141_101_62 or k141_114_336 or k141_123_51
   Rhea 29459, 29460; MetaNetX MNXR96212

75. Butanesulfonate transport via ABC system (periplasm)
   ATP [cytosol] + Butanesulfonate [periplasm] + H2O [cytosol] -> ADP [cytosol] + Butanesulfonate [cytosol] + H+ [cytosol] + Phosphate [cytosol]
   Genes: k141_191_124 or k141_77_125 or (k141_191_124 and k141_191_127) or (k141_77_124 and k141_77_125) or (k141_191_124 and k141_191_126 and k141_191_127) or (k141_77_124 and k141_77_125 and k141_77_126)
   MetaNetX MNXR96350

76. Butyrate transport via proton symport, reversible (periplasm)
   Butyrate (n-C4:0) [periplasm] + H+ [periplasm] -> Butyrate (n-C4:0) [cytosol] + H+ [cytosol]
   Genes: k141_144_28 or k141_181_62
   MetaNetX MNXR96353

77. Butyrate transport via sodium symport (periplasm)
   Butyrate (n-C4:0) [periplasm] + Sodium [periplasm] -> Butyrate (n-C4:0) [cytosol] + Sodium [cytosol]
   Genes: k141_181_62
   MetaNetX MNXR96354

78. Benzoate transport in via proton symport (periplasm)
   Benzoate [periplasm] + H+ [periplasm] -> Benzoate [cytosol] + H+ [cytosol]
   Genes: k141_77_134
   MetaNetX MNXR96371

79. Benzoate transport in via proton symport  2H
   Benzoate [periplasm] + 2 H+ [periplasm] -> Benzoate [cytosol] + 2 H+ [cytosol]
   Genes: k141_23_8

80. Calcium transport via ABC system (periplasm), EC 3.6.3.8
   ATP [cytosol] + Calcium [periplasm] + H2O [cytosol] -> ADP [cytosol] + Calcium [cytosol] + H+ [cytosol] + Phosphate [cytosol]
   Genes: k141_101_31
   Rhea 18105, 18106; MetaNetX MNXR96434

81. L-Cysteinylglycine (Cys-Gly) transport via ABC system (periplasm)
   ATP [cytosol] + Cys Gly [periplasm] + H2O [cytosol] -> ADP [cytosol] + Cys Gly [cytosol] + H+ [cytosol] + Phosphate [cytosol]
   Genes: k141_23_24 and k141_23_25 and k141_23_26 and k141_23_27 and k141_23_28
   MetaNetX MNXR96656

82. Citrate proton symport periplasm
   Citrate [periplasm] + H+ [periplasm] -> Citrate [cytosol] + H+ [cytosol]
   Genes: k141_208_375 or k141_22_1
   Rhea 32123, 32124; MetaNetX MNXR96746

83. Chloramphenicol transport via diffusion  periplasm to cytosol
   Chloramphenicol [periplasm] -> Chloramphenicol [cytosol]

84. CO2 transporter via diffusion (periplasm)
   CO2 [periplasm] <-> CO2 [cytosol]
   Genes: none (spontaneous)
   MetaNetX MNXR96810

85. Coprogen transport via ABC system (periplasm)
   ATP [cytosol] + Coprogen [periplasm] + H2O [cytosol] -> ADP [cytosol] + Coprogen [cytosol] + H+ [cytosol] + Phosphate [cytosol]
   Genes: k141_78_48 and k141_78_49 and k141_78_50
   MetaNetX MNXR96873

86. Creatine transport via proton symport  reversible  periplasm
   Creatine cytosol [periplasm] + H+ [periplasm] -> Creatine cytosol [cytosol] + H+ [cytosol]
   Genes: k141_181_101

87. L-carnitine transport via ABC system (periplasm)
   ATP [cytosol] + L-Carnitine [periplasm] + H2O [cytosol] -> ADP [cytosol] + L-Carnitine [cytosol] + H+ [cytosol] + Phosphate [cytosol]
   Genes: (k141_114_318 and k141_114_319) or (k141_144_121 and k141_144_122) or (k141_114_317 and k141_114_318 and k141_114_319)
   Rhea 38719, 38720; MetaNetX MNXR96905

88. L-carnitine outward transport (H+ antiport)
   L-Carnitine [periplasm] + H+ [periplasm] -> L-Carnitine [cytosol] + H+ [cytosol]
   Genes: k141_181_101
   MetaNetX MNXR96907

89. Carnitine/butyrobetaine antiporter (periplasm)
   L-Carnitine [periplasm] + Gamma-butyrobetaine [cytosol] -> L-Carnitine [cytosol] + Gamma-butyrobetaine [periplasm]
   Genes: k141_78_157
   Rhea 29427, 29428; MetaNetX MNXR96908

90. Cytosine transport in via proton symport (periplasm)
   Cytosine [periplasm] + H+ [periplasm] -> Cytosine [cytosol] + H+ [cytosol]
   Genes: k141_77_151
   Rhea 29935, 29936; MetaNetX MNXR96929

91. Crotonobetaine transport via ABC system (periplasm)
   ATP [cytosol] + Crotonobetaine [periplasm] + H2O [cytosol] -> ADP [cytosol] + Crotonobetaine [cytosol] + H+ [cytosol] + Phosphate [cytosol]
   Genes: k141_114_317 and k141_114_318 and k141_114_319
   MetaNetX MNXR96938

92. Cronobetaine outward transport (H+ antiport)
   Crotonobetaine [periplasm] + H+ [periplasm] <-> Crotonobetaine [cytosol] + H+ [cytosol]
   Genes: k141_181_101
   MetaNetX MNXR96939

93. Copper transport via ABC system (periplasm), EC 3.6.3.4
   ATP [cytosol] + Copper [periplasm] + H2O [cytosol] -> ADP [cytosol] + Copper [cytosol] + H+ [cytosol] + Phosphate [cytosol]
   Genes: k141_77_11 or (k141_208_251 and k141_32_88)
   Rhea 10376, 10377; MetaNetX MNXR96952

94. Cyanate transport via proton symport  periplasm
   Hydrogen cyanide [periplasm] + H+ [periplasm] -> Hydrogen cyanide [cytosol] + H+ [cytosol]
   Genes: k141_208_178 or k141_77_146

95. Cyanate transport via proton symport (periplasm)
   Cyanate [periplasm] + H+ [periplasm] -> Cyanate [cytosol] + H+ [cytosol]
   Genes: k141_77_146
   Rhea 29231, 29232; MetaNetX MNXR96962

96. D-cysteine uptake via ABC system (periplasm)
   ATP [cytosol] + D-Cysteine [periplasm] + H2O [cytosol] -> ADP [cytosol] + D-Cysteine [cytosol] + H+ [cytosol] + Phosphate [cytosol]
   MetaNetX MNXR96996

97. Cytidine transport in via proton symport (periplasm)
   Cytidine [periplasm] + H+ [periplasm] -> Cytidine [cytosol] + H+ [cytosol]
   Genes: k141_114_11 or k141_147_41
   Rhea 29983, 29984; MetaNetX MNXR97044

98. Co transport via diffusion (periplasm to cytosol)
   Carbon monoxide [periplasm] <-> Carbon monoxide [cytosol]
   Genes: none (spontaneous)
   MetaNetX MNXR96863

99. Deoxyadenosine transport in via proton symport (periplasm)
   Deoxyadenosine [periplasm] + H+ [periplasm] -> Deoxyadenosine [cytosol] + H+ [cytosol]
   Genes: k141_114_11 or k141_147_41
   Rhea 29979, 29980; MetaNetX MNXR97080

100. D-alanine transport via ABC peptide transporter
   D-Alanine [periplasm] + ATP [cytosol] + H2O [cytosol] -> ADP [cytosol] + D-Alanine [cytosol] + H+ [cytosol] + Phosphate [cytosol]
   Genes: k141_46_100 and k141_46_94 and k141_46_97 and k141_46_98 and k141_46_99

101. D-alanine transport in via proton symport (periplasm)
   D-Alanine [periplasm] + H+ [periplasm] -> D-Alanine [cytosol] + H+ [cytosol]
   Genes: k141_101_62 or k141_123_51
   Rhea 28903, 28904; MetaNetX MNXR97135

102. M-diaminopimelic acid ABC transport (periplasm)
   Meso-2,6-Diaminoheptanedioate [periplasm] + ATP [cytosol] + H2O [cytosol] -> Meso-2,6-Diaminoheptanedioate [cytosol] + ADP [cytosol] + H+ [cytosol] + Phosphate [cytosol]
   Genes: k141_208_305
   MetaNetX MNXR97146

103. Deoxycytidine transport in via proton symport (periplasm)
   Deoxycytidine [periplasm] + H+ [periplasm] -> Deoxycytidine [cytosol] + H+ [cytosol]
   Genes: k141_114_11 or k141_147_41
   Rhea 29975, 29976; MetaNetX MNXR97209

104. 2-dehydro-3-deoxy-D-gluconate transport via proton symport, reversible (periplasm)
   2-Dehydro-3-deoxy-D-gluconate [periplasm] + H+ [periplasm] -> 2-Dehydro-3-deoxy-D-gluconate [cytosol] + H+ [cytosol]
   Genes: k141_71_38
   Rhea 29943, 29944; MetaNetX MNXR138207

105. Deoxyguanosine transport in via proton symport (periplasm)
   Deoxyguanosine [periplasm] + H+ [periplasm] -> Deoxyguanosine [cytosol] + H+ [cytosol]
   Genes: k141_114_11
   MetaNetX MNXR97325

106. Dihydroxyacetone transport via facilitated diffusion (periplasm)
   Dihydroxyacetone [periplasm] <-> Dihydroxyacetone [cytosol]
   MetaNetX MNXR97367

107. Deoxyinosine transport in via proton symport (periplasm)
   Deoxyinosine [periplasm] + H+ [periplasm] -> Deoxyinosine [cytosol] + H+ [cytosol]
   Genes: k141_114_11
   Rhea 29971, 29972; MetaNetX MNXR97465

108. Deoxy D ribose transport via proton symport periplasm
   Deoxyribose [periplasm] + H+ [periplasm] -> Deoxyribose [cytosol] + H+ [cytosol]
   Genes: k141_114_197
   MetaNetX MNXR97784

109. D-serine transport in via proton symport (periplasm)
   H+ [periplasm] + D-Serine [periplasm] -> H+ [cytosol] + D-Serine [cytosol]
   Genes: k141_101_62 or k141_123_51
   MetaNetX MNXR97798

110. Deoxyuridine transport in via proton symport (periplasm)
   Deoxyuridine [periplasm] + H+ [periplasm] -> Deoxyuridine [cytosol] + H+ [cytosol]
   Genes: k141_114_11 or k141_147_41
   Rhea 29967, 29968; MetaNetX MNXR97820

111. D-xylonate reversible tranposrt (periplasm)
   D-Xylonate [periplasm] <-> D-Xylonate [cytosol]

112. 1-deoxy-d-xyluose transport
   1-deoxy-D-xylulose [periplasm] + H+ [periplasm] -> 1-deoxy-D-xylulose [cytosol] + H+ [cytosol]
   MetaNetX MNXR97834

113. D-lactate transport via proton symport (periplasm)
   H+ [periplasm] + D-Lactate [periplasm] -> H+ [cytosol] + D-Lactate [cytosol]
   Genes: k141_131_40 or k141_159_58
   MetaNetX MNXR97838

114. Ethanolamine transport in via proton symport
   Ethanolamine [periplasm] + H+ [periplasm] -> Ethanolamine [cytosol] + H+ [cytosol]
   Genes: k141_147_1
   MetaNetX MNXR97975

115. Ethanesulfonate transport via ABC system (periplasm)
   ATP [cytosol] + Ethanesulfonate [periplasm] + H2O [cytosol] -> ADP [cytosol] + Ethanesulfonate [cytosol] + H+ [cytosol] + Phosphate [cytosol]
   Genes: k141_191_124 or k141_77_125 or (k141_191_124 and k141_191_127) or (k141_77_124 and k141_77_125) or (k141_191_124 and k141_191_126 and k141_191_127) or (k141_77_124 and k141_77_125 and k141_77_126)
   MetaNetX MNXR97977

116. Ethanol reversible transport via diffusion (periplasm)
   Ethanol [periplasm] <-> Ethanol [cytosol]
   Genes: none (spontaneous)
   Rhea 35267, 35268; MetaNetX MNXR97980

117. Fructose-6-phosphate transport via phosphate antiport (periplasm)
   D-Fructose 6-phosphate [periplasm] + 2 Phosphate [cytosol] -> D-Fructose 6-phosphate [cytosol] + 2 Phosphate [periplasm]
   Genes: k141_64_1
   MetaNetX MNXR99079

118. Fatty-acid--CoA ligase (butanoate transport via vectoral Co-A coupling)
   ATP [cytosol] + Butyrate (n-C4:0) [periplasm] + Coenzyme A [cytosol] + H+ [periplasm] -> AMP [cytosol] + Butanoyl-CoA [cytosol] + H+ [cytosol] + Diphosphate [cytosol]
   Genes: k141_78_160
   MetaNetX MNXR99201

119. Fatty-acid--CoA ligase (isovalerate transport via vectoral Co-A coupling)
   3-Methylbutanoic acid [periplasm] + ATP [cytosol] + Coenzyme A [cytosol] + H+ [periplasm] -> AMP [cytosol] + H+ [cytosol] + Isovaleryl-CoA [cytosol] + Diphosphate [cytosol]
   Genes: k141_78_160
   MetaNetX MNXR99202

120. Fatty-acid--CoA ligase (pentanoate / valerate transport via vectoral Co-A coupling)
   ATP [cytosol] + Coenzyme A [cytosol] + H+ [periplasm] + Pentanoate [periplasm] -> AMP [cytosol] + H+ [cytosol] + Diphosphate [cytosol] + Pentanoyl-CoA [cytosol]
   Genes: k141_208_193 or k141_208_91 or k141_78_160
   MetaNetX MNXR99203

121. FAD transporter, periplasm
   Flavin adenine dinucleotide oxidized [cytosol] -> Flavin adenine dinucleotide oxidized [periplasm]
   Genes: k141_208_378

122. Formaldehyde transport via diffusion (periplasm)
   Formaldehyde [periplasm] <-> Formaldehyde [cytosol]
   Genes: none (spontaneous)
   MetaNetX MNXR99238

123. Iron (III) transport via ABC system (GTP) (periplasm)
   Iron (Fe3+) [periplasm] + GTP [cytosol] + H2O [cytosol] -> Iron (Fe3+) [cytosol] + GDP [cytosol] + H+ [cytosol] + Phosphate [cytosol]
   Genes: k141_46_148
   MetaNetX MNXR99513

124. Enterochelin transport2 via ABC system periplasm
   ATP [cytosol] + Enterochelin [cytosol] + H2O [cytosol] -> ADP [cytosol] + Enterochelin [periplasm] + H+ [cytosol] + Phosphate [cytosol]
   Genes: k141_219_116 or k141_77_45
   MetaNetX MNXR99542

125. Enterochelin transport (secretion)
   Enterochelin [cytosol] + H+ [periplasm] -> Enterochelin [periplasm] + H+ [cytosol]
   Genes: k141_65_198
   Rhea 29435, 29436; MetaNetX MNXR99550

126. FMN transporter, periplasm
   FMN C17H19N4O9P [cytosol] -> FMN C17H19N4O9P [periplasm]
   Genes: k141_208_378

127. Formamide transport
   Formamide [cytosol] <-> Formamide [periplasm]
   MetaNetX MNXR99611

128. D-fructuronate transport via proton symport, reversible (periplasm)
   D-Fructuronate [periplasm] + H+ [periplasm] -> D-Fructuronate [cytosol] + H+ [cytosol]
   Genes: k141_78_293
   Rhea 28871, 28872; MetaNetX MNXR99658

129. L-fucose transport via proton symport (periplasm)
   L-Fucose [periplasm] + H+ [periplasm] -> L-Fucose [cytosol] + H+ [cytosol]
   Genes: k141_114_197
   MetaNetX MNXR99703

130. Fumarate transport via proton symport (2 H) (periplasm)
   Fumarate [periplasm] + 2 H+ [periplasm] -> Fumarate [cytosol] + 2 H+ [cytosol]
   Genes: k141_23_8
   Rhea 29331, 29332; MetaNetX MNXR99711

131. Fumarate transport via proton symport (3 H) (periplasm)
   Fumarate [periplasm] + 3 H+ [periplasm] -> Fumarate [cytosol] + 3 H+ [cytosol]
   Genes: k141_181_114 or k141_181_129 or k141_65_168
   MetaNetX MNXR99712

132. Sn-glycerol-3-phosphocholine transport via ABC system (periplasm)
   ATP [cytosol] + Sn-Glycero-3-phosphocholine [periplasm] + H2O [cytosol] -> ADP [cytosol] + Sn-Glycero-3-phosphocholine [cytosol] + H+ [cytosol] + Phosphate [cytosol]
   Genes: k141_46_101 and k141_46_102 and k141_46_103 and k141_46_104
   MetaNetX MNXR99873

133. Sn-glycerol-3-phosphoethanolamine transport via ABC system (periplasm)
   ATP [cytosol] + Sn-Glycero-3-phosphoethanolamine [periplasm] + H2O [cytosol] -> ADP [cytosol] + Sn-Glycero-3-phosphoethanolamine [cytosol] + H+ [cytosol] + Phosphate [cytosol]
   Genes: k141_46_101 and k141_46_102 and k141_46_103 and k141_46_104
   MetaNetX MNXR99883

134. Sn-glycerol-3-phosphoglycerol transport via ABC system (periplasm)
   ATP [cytosol] + Glycerophosphoglycerol [periplasm] + H2O [cytosol] -> ADP [cytosol] + Glycerophosphoglycerol [cytosol] + H+ [cytosol] + Phosphate [cytosol]
   Genes: k141_46_101 and k141_46_102 and k141_46_103 and k141_46_104
   MetaNetX MNXR99885

135. Sn-glycerol-3-phosphoethanolamine transport via ABC system (periplasm)
   ATP [cytosol] + Sn-Glycero-3-phospho-1-inositol [periplasm] + H2O [cytosol] -> ADP [cytosol] + Sn-Glycero-3-phospho-1-inositol [cytosol] + H+ [cytosol] + Phosphate [cytosol]
   Genes: k141_46_101 and k141_46_102 and k141_46_103 and k141_46_104
   MetaNetX MNXR99887

136. Sn-glycerol-3-phosphoserine transport via ABC system (periplasm)
   ATP [cytosol] + Glycerophosphoserine [periplasm] + H2O [cytosol] -> ADP [cytosol] + Glycerophosphoserine [cytosol] + H+ [cytosol] + Phosphate [cytosol]
   Genes: k141_46_101 and k141_46_102 and k141_46_103 and k141_46_104
   MetaNetX MNXR99892

137. Glucose-6-phosphate transport via phosphate antiport (periplasm)
   D-Glucose 6-phosphate [periplasm] + 2 Phosphate [cytosol] -> D-Glucose 6-phosphate [cytosol] + 2 Phosphate [periplasm]
   Genes: k141_64_1
   MetaNetX MNXR99913

138. L-galactonate transport via proton symport (periplasm)
   L-Galactonate [periplasm] + H+ [periplasm] -> L-Galactonate [cytosol] + H+ [cytosol]
   Genes: k141_78_246
   Rhea 28823, 28824; MetaNetX MNXR99958

139. D-galactonate transport via proton symport (periplasm)
   D-Galactonate [periplasm] + H+ [periplasm] -> D-Galactonate [cytosol] + H+ [cytosol]
   Genes: k141_64_27
   Rhea 29835, 29836; MetaNetX MNXR99960

140. D-galactarte transport via proton symport, reversible (periplasm)
   D-Galactarate [periplasm] + H+ [periplasm] -> D-Galactarate [cytosol] + H+ [cytosol]
   Genes: k141_114_209 or k141_137_112 or k141_144_2 or k141_64_27
   MetaNetX MNXR99962

141. D-galacturonate transport via proton symport, reversible (periplasm)
   D-Galacturonate [periplasm] + H+ [periplasm] -> D-Galacturonate [cytosol] + H+ [cytosol]
   Genes: k141_137_82 or (k141_114_20 and k141_114_22)
   MetaNetX MNXR100020

142. D-galactose transport via ABC system (periplasm), EC 3.6.3.17
   ATP [cytosol] + D-Galactose [periplasm] + H2O [cytosol] -> ADP [cytosol] + D-Galactose [cytosol] + H+ [cytosol] + Phosphate [cytosol]
   Genes: (k141_101_42 and k141_101_43 and k141_101_45) or (k141_144_101 and k141_144_102 and k141_144_103) or (k141_101_42 and k141_101_43 and k141_101_44 and k141_101_45)
   MetaNetX MNXR100023

143. D-galactose transport in via proton symport (periplasm)
   D-Galactose [periplasm] + H+ [periplasm] -> D-Galactose [cytosol] + H+ [cytosol]
   Genes: k141_114_35
   Rhea 29019, 29020; MetaNetX MNXR100026

144. D-Glucosamine 6-phosphate transport via phosphate antiport (periplasm)
   D-Glucosamine 6-phosphate [periplasm] + 2 Phosphate [cytosol] -> D-Glucosamine 6-phosphate [cytosol] + 2 Phosphate [periplasm]
   Genes: k141_64_1
   MetaNetX MNXR100032

145. D-gluconate transport via proton symport, reversible (periplasm)
   D-Gluconate [periplasm] + H+ [periplasm] -> D-Gluconate [cytosol] + H+ [cytosol]
   Genes: k141_101_9 or k141_46_116 or k141_46_141 or k141_78_293
   Rhea 28831, 28832; MetaNetX MNXR100209

146. D-glucarate transport via proton symport, reversible (periplasm)
   D-Glucarate [periplasm] + H+ [periplasm] -> D-Glucarate [cytosol] + H+ [cytosol]
   Genes: k141_114_209 or k141_137_112 or k141_144_2 or k141_64_27
   MetaNetX MNXR100221